One subsystem of The Consensus Genome-Scale Metabolic Model of Yeast (hongzhonglu/digital_cell_course), a genome-scale metabolic model of Saccharomyces cerevisiae S288C: 9 reactions and 21 genes.

- UDP-D-glucose [cytoplasm] → (1->3)-beta-D-glucan [cell envelope] + H+ [cytoplasm] + UDP [cytoplasm]. 1,3-beta-glucan synthase (EC 2.4.1.34), encoded by (RHO1 [YPR165W] and FKS1 [YLR342W]) or (RHO1 [YPR165W] and GSC2 [YGR032W]) or (RHO1 [YPR165W] and FKS3 [YMR306W]). PMID 7649185. KEGG R03118; MetaNetX MNXR143499. MetaNetX ID curated (PR #220)
- UDP-D-glucose [cytoplasm] → (1->6)-beta-D-glucan [cell envelope] + H+ [cytoplasm] + UDP [cytoplasm]. 1,6-beta-glucan synthase, encoded by SKN1 [YGR143W] or KRE6 [YPR159W]. PMID 8321211.
- D-glucose 6-phosphate + UDP-D-glucose → alpha,alpha-trehalose 6-phosphate + H+ + UDP in the cytoplasm. alpha,alpha-trehalose-phosphate synthase (UDP-forming) (EC 2.4.1.15, 3.1.3.12), encoded by (TPS1 [YBR126C] and TPS2 [YDR074W] and TSL1 [YML100W]) or (TPS1 [YBR126C] and TPS2 [YDR074W] and TPS3 [YMR261C]). PMID 21623372. KEGG R00836; MetaNetX MNXR143415. MetaNetX ID curated (PR #220)
- alpha,alpha-trehalose 6-phosphate + H2O → phosphate + trehalose in the cytoplasm. trehalose-phosphatase (EC 2.4.1.15, 3.1.3.12), encoded by (TPS1 [YBR126C] and TPS2 [YDR074W] and TSL1 [YML100W]) or (TPS1 [YBR126C] and TPS2 [YDR074W] and TPS3 [YMR261C]). PMID 21623372. KEGG R02778; MetaNetX MNXR104926.
- H2O + trehalose → 2 D-glucose in the cytoplasm. alpha,alpha-trehalase (EC 3.2.1.28), encoded by NTH1 [YDR001C]. PMID 8764988. KEGG R00010; MetaNetX MNXR95163.
- (1->3)-beta-D-glucan + H2O → D-glucose in the extracellular. exo-1,3-beta-glucan glucohydrase (EC 3.2.1.58, 3.2.1.6), encoded by EXG2 [YDR261C] or BGL2 [YGR282C] or EXG1 [YLR300W] or DSE4 [YNR067C] or SPR1 [YOR190W]. PMID 8458852. KEGG R00308; MetaNetX MNXR106465.
- UDP-D-glucose → glycogen + H+ + UDP in the cytoplasm. glycogen (starch) synthase (EC 2.4.1.11, 2.4.1.186), encoded by (GSY1 [YFR015C] and GLG2 [YJL137C]) or (GSY1 [YFR015C] and GLG1 [YKR058W]) or (GLG2 [YJL137C] and GSY2 [YLR258W]) or (GLG1 [YKR058W] and GSY2 [YLR258W]). PMID 8900126. MetaNetX MNXR143136. MetaNetX ID curated (PR #220) | model.S(610,399) curated (PR #222)
- H2O + sucrose → D-fructose + D-glucose in the extracellular. sucrose hydrolyzing enzyme (EC 3.2.1.26), encoded by SUC2 [YIL162W]. KEGG R00801; MetaNetX MNXR104638.
- H2O + 6-O-alpha-D-glucopyranosyl-D-fructofuranose → D-fructose + D-glucose in the cytoplasm. alpha-glucosidase (EC 3.2.1.20), no gene assigned. MetaNetX MNXR130717. added after the Biolog update (PR #149); sabiork:11700;6-O-alpha-D-glucopyranosyl-D-fructofuranose_C Source

Subsystem: Starch and sucrose metabolism